output_orthofinder_from_ec042 (PaulineGHG/aucomana): stearate biosynthesis II (bacteria and plants)
Organism: an organism or community that the file does not name
4 reactions and 7 genes.

reaction | equation | compartment | EC | gene rule | PMID
RXN-16380: putative acyl-CoA synthetase | stearate + coenzyme A + ATP -> stearoyl-CoA + AMP + diphosphate | cytosol | - | (SF1423) or (SF2646) | -
RXN-9632: 3-oxo-stearoyl-[acyl-carrier protein] synthase | a palmitoyl-[acp] + a malonyl-[acp] + H+ -> a 3-oxooctadecanoyl-[acp] + CO2 + a soluble [acyl-carrier protein] | cytosol | - | (SF2399) or (SF1095) or (SF1099) | -
RXN-9633: 3-oxo-stearoyl-[acyl-carrier protein] reductase | a 3-oxooctadecanoyl-[acp] + NADPH + H+ -> a (3R)-3-hydroxyoctadecanoyl-[acp] + NADP+ | cytosol | - | SF1097 | -
RXN-9635: trans-octadec-2-enoyl-[acyl-carrier-protein] reductase | a (2E)-octadec-2-enoyl-[acp] + NADH + H+ -> a stearoyl-[acp] + NAD+ | cytosol | - | SF1293 | -